target_model_Cluster30_nrps (kaist-sbml/gem): Pyruvate Metabolism
Organism: an organism or community that the file does not name
7 reactions and 22 genes.

reaction | equation | compartment | EC | gene rule | PMID
acetate kinase | Acetate + ATP <=> ADP + Acetyl phosphate | cytoplasm | 2.7.2.1, 2.7.2.15 | SAP1_RS14740 | -
phosphotransacetylase | Acetyl-CoA + Phosphate <=> CoA + Acetyl phosphate | cytoplasm | 2.3.1.8 | SAP1_RS14735 | -
acetyl-CoA synthetase | CoA + Acetate + ATP => AMP + Diphosphate + Acetyl-CoA | cytoplasm | 6.2.1.1 | SAP1_RS20040 or SAP1_RS23835 or SAP1_RS03320 or SAP1_RS11965 or SAP1_RS35895 or SAP1_RS12105 | -
alcohol dehydrogenase (ethanol) | Ethanol + NAD+ <=> Acetaldehyde + H+ + NADH | cytoplasm | 1.1.1.1, 1.1.1.71 | SAP1_RS17220 or SAP1_RS35810 or SAP1_RS06225 or SAP1_RS27600 or SAP1_RS30345 or SAP1_RS07460 or SAP1_RS07285 or SAP1_RS15540 | -
alcohol dehydrogenase (ethanol, NADP) | Ethanol + NADP+ <=> H+ + Acetaldehyde + NADPH | cytoplasm | 1.1.1.1, 1.1.1.184, 1.1.1.2 | SAP1_RS17220 or SAP1_RS07285 | -
D-lactate dehydrogenase | D-Lactate + NAD+ <=> Pyruvate + NADH + H+ | cytoplasm | 1.1.1.28 | SAP1_RS14265 or SAP1_RS38520 | -
pyruvate carboxylase | Pyruvate + Bicarbonate + ATP => ADP + Oxaloacetate + Phosphate + H+ | cytoplasm | 6.4.1.1 | SAP1_RS20050 or SAP1_RS34505 or SAP1_RS17330 or SAP1_RS27300 | -